Taurine and hypotaurine metabolism in Gardnerella vaginalis
Subsystem of 2702.523 (emmamglass/bacterialvaginosis_interactions), a genome-scale metabolic model of Gardnerella vaginalis. It holds 3 reactions and 2 genes.
The model file names no subsystems; reactions are grouped by the subsystem or pathway that their identifiers have in BiGG, VMH, KEGG or MetaCyc, so a group may be only a fragment of its pathway.
The model names genes by KEGG entries, such as gvg:HMPREF0421_20574. These are probably homologs, not this organism's own genes.

1. Acetate Kinase (Ec:2.7.2.1) (rxn34299_c), EC 2.7.2.15
   Acetate + ATP <=> Acetylphosphate + ADP  (cytosol)
   Genes: gvg:HMPREF0421_20574

2. Acetyl-Coa:Phosphate Acetyltransferase (rxn34298_c), EC 2.3.1.8
   Phosphate + Acetyl-CoA <=> CoA + Acetylphosphate  (cytosol)
   Genes: gvh:HMPREF9231_0975

3. Cysteamine:oxygen oxidoreductase (rxn01785_c), EC 1.13.11.19
   Cysteamine + O2 <=> Hypotaurine + H+  (cytosol)